AGORA2 Yersinia enterocolitica subsp enterocolitica WA 314: Ubiquinone and other terpenoid-quinone biosynthesis
Organism: Yersinia enterocolitica subsp enterocolitica WA 314
24 reactions and 17 genes.

reaction | equation | compartment | EC | gene rule | PMID
oxidoreductase | 2-Octaprenyl-3-methyl-6-methoxy-1,4-benzoquinone + NADPH + O2 => H2O + NADP+ + 2-Octaprenyl-3-methyl-5-hydroxy-6-methoxy-1,4-benzoquinone | cytosol | 1.14.13.- | 1194086.3.605_16.peg | -
3-demethylubiquinone-9 3-o-methyltransferase | S-Adenosyl-L-methionine + 2-Octaprenyl-3-methyl-5-hydroxy-6-methoxy-1,4-benzoquinone <=> S-Adenosyl-L-homocysteine + Ubiquinone-8 | cytosol | 2.1.1.64 | 1194086.3.2159_11.peg or 1194086.3.2159_11.peg | -
S-adenosylmethione:2-demthylmenaquinone methyltransferase (menaquinone 8) | 2-Demethylmenaquinone 8 + S-Adenosyl-L-methionine <=> S-Adenosyl-L-homocysteine + H+ + Menaquinone 8 | cytosol | - | 1194086.3.4142.peg | -
S-adenosylmethione:2-demthylmenaquinole methyltransferase (menaquinone 8) | 2-Demethylmenaquinol 8 + S-Adenosyl-L-methionine => S-Adenosyl-L-homocysteine + H+ + Menaquinol 8 | cytosol | 2.1.1.163 | - | -
Chorismate pyruvate lyase | chorismate => 4-hydroxybenzoate + Pyruvate | cytosol | 4.1.3.40 | 1194086.3.3270_1.peg | -
Hydroxybenzoate octaprenyltransferase | 4-hydroxybenzoate + all-trans-Octaprenyl diphosphate => 3-Octaprenyl-4-hydroxybenzoate + Diphosphate | cytosol | 2.5.1.39 | 1194086.3.3269_4.peg | -
Octaprenyl-hydroxybenzoate decarboxylase | 3-Octaprenyl-4-hydroxybenzoate + H+ => 2-Octaprenylphenol + CO2 | cytosol | 4.1.1.- | 1194086.3.4133_6.peg | -
R04987 | 2-Octaprenylphenol + H+ + NADPH + O2 => 2-Octaprenyl-6-hydroxyphenol + H2O + NADP+ | cytosol | 1.14.13.- | 1194086.3.2804.peg | -
2-octaprenyl-6-hydroxyphenol methylase | 2-Octaprenyl-6-hydroxyphenol + S-Adenosyl-L-methionine => 2-Octaprenyl-6-methoxyphenol + S-Adenosyl-L-homocysteine + H+ | cytosol | 2.1.1.222, 2.1.1.64 | 1194086.3.2159_11.peg or 1194086.3.2159_11.peg | -
2-octaprenyl-6-methoxyphenol hydroxylase | 2-Octaprenyl-6-methoxyphenol + O2 => 2-Octaprenyl-6-methoxy-1,4-benzoquinone + H2O | cytosol | 1.14.13.- | 1194086.3.2805.peg | -
2-octaprenyl-6-methoxyphenol hydroxylase (anaerobic) | 2-Octaprenyl-6-methoxyphenol + 2 ATP + 3 H2O + NAD+ => 2-Octaprenyl-6-methoxy-1,4-benzoquinol + 2 ADP + 3 H+ + NADH + 2 phosphate | cytosol | 1.14.13.- | - | -
2-Octaprenyl-6-methoxy-benzoquinol methylase | 2-Octaprenyl-6-methoxy-1,4-benzoquinol + S-Adenosyl-L-methionine => 2-Octaprenyl-3-methyl-6-methoxy- 1,4-benzoquinol + S-Adenosyl-L-homocysteine + H+ | cytosol | 2.1.1.201 | - | -
2-Octaprenyl-3-methyl-6-methoxy-1,4-benzoquinol hydroxylase (anaerobic) | 2-Octaprenyl-3-methyl-6-methoxy- 1,4-benzoquinol + 2 ATP + 3 H2O + NAD+ => 2-Octaprenyl-3-methyl-5-hydroxy-6-methoxy-1,4-benzoquinol + 2 ADP + 3 H+ + NADH + 2 phosphate | cytosol | 1.14.13.- | - | -
3-Dimethylubiquinonol 3-methyltransferase | 2-Octaprenyl-3-methyl-5-hydroxy-6-methoxy-1,4-benzoquinol + S-Adenosyl-L-methionine => S-Adenosyl-L-homocysteine + H+ + Ubiquinol-8 | cytosol | 2.1.1.64 | - | -
2-Octaprenylphenol hydroxylase (anaerobic) | 2-Octaprenylphenol + 2 ATP + 3 H2O + NAD+ => 2-Octaprenyl-6-hydroxyphenol + 2 ADP + 3 H+ + NADH + 2 phosphate | cytosol | - | - | -
isochorismate synthase | chorismate <=> Isochorismate | cytosol | 5.4.99.6 | 1194086.3.2177.peg | -
2-succinyl-5-enolpyruvyl-6-hydroxy-3-cyclohexene-1-carboxylic-acid synthase | 2-Oxoglutarate + H+ + Isochorismate => 2-Succinyl-5-enolpyruvyl-6-hydroxy-3-cyclohexene-1-carboxylate + CO2 | cytosol | 2.2.1.9 | 1194086.3.2175.peg | -
2-succinyl-6-hydroxy-2,4-cyclohexadiene-1-carboxylate synthase | 2-Succinyl-5-enolpyruvyl-6-hydroxy-3-cyclohexene-1-carboxylate => 2-Succinyl-6-hydroxy-2,4-cyclohexadiene-1-carboxylate + Pyruvate | cytosol | 4.2.99.20 | 1194086.3.2174.peg | -
O-succinylbenzoate-CoA synthase | 2-Succinyl-6-hydroxy-2,4-cyclohexadiene-1-carboxylate => H2O + o-Succinylbenzoate | cytosol | 4.2.1.- | 1194086.3.2172.peg | -
o-succinylbenzoate-CoA ligase | ATP + CoA + o-Succinylbenzoate => AMP + Diphosphate + O-Succinylbenzoyl-CoA | cytosol | 6.2.1.26 | 1194086.3.2171.peg | -
1,4-dihydroxy-2-naphthoyl-CoA synthase | H+ + O-Succinylbenzoyl-CoA => 1,4-Dihydroxy-2-naphthoyl-CoA + H2O | cytosol | - | YWA314_RS09980 | -
1,4-dihydroxy-2-naphthoyl-CoA hydrolase | 1,4-Dihydroxy-2-naphthoyl-CoA + H2O => CoA + 1,4-Dihydroxy-2-naphthoate + H+ | cytosol | - | 1194086.3.1358.peg | -
1,4-dihydroxy-2-naphthoate octaprenyltransferase | 1,4-Dihydroxy-2-naphthoate + all-trans-Octaprenyl diphosphate => 2-Demethylmenaquinone 8 + CO2 + H+ + Diphosphate | cytosol | - | 1194086.3.3963.peg | -
naphthoate synthase | O-Succinylbenzoyl-CoA => CoA + 1,4-Dihydroxy-2-naphthoate | cytosol | 4.1.3.36 | 1194086.3.2173.peg | -

Genes: 1194086.3.605_16.peg, 1194086.3.2805.peg, 1194086.3.4142.peg, 1194086.3.3270_1.peg, 1194086.3.3963.peg, YWA314_RS09980, 1194086.3.2159_11.peg, 1194086.3.3269_4.peg, 1194086.3.2177.peg, 1194086.3.1358.peg, 1194086.3.2804.peg, 1194086.3.2173.peg, 1194086.3.4133_6.peg, 1194086.3.2175.peg, 1194086.3.2174.peg, 1194086.3.2171.peg, 1194086.3.2172.peg